Protein modification in Homo sapiens
Subsystem of ecModel_batch (SysBioChalmers/EnzymeConstrained_humanModels), a genome-scale metabolic model of Homo sapiens. It holds 129 reactions and 130 genes.

1. HMR_7621
   [protein] + arginine -> [protein]-L-arginine + H2O  (cytosol)

2. (No1)
   [protein]-L-arginine [cytosol] + H2O [cytosol] + 1.8227e-05 prot_Q9ULC6 [extracellular] -> [protein]-L-citrulline [cytosol] + NH4+ [cytosol]
   Genes: PADI1

3. (arm)
   [protein]-L-tyrosine + ATP -> pmet_HMR_7617  (cytosol)
   Genes: (ERBB2 and EGFR) or (MAP2K2 and MAP2K1) or DYRK4 or FYN or CLK1 or MUSK or MAP2K3 or STYK1 or TNK2 or LTK or ERBB3 or MAP2K4 or FGFR3 or TESK2 or TXK or MAP2K7 or FGFR1 or TYRO3 or JAK2 or ABL1 or PTK6 or CSK or DYRK1B or TYK2 or MET or EPHB6 or TESK1 or PTK7 or TTK or CLK4 or PDGFRB or EPHA4 or DYRK2 or EPHB2 or TEC or MAP2K5 or IGF1R or LMTK3 or EPHA2 or ABL2 or DYRK3 or FER or MERTK or DYRK1A or FGFR4 or JAK1 or RYK or MST1R or LMTK2 or AXL or SPRYD3 or PBK or PTK2 or INSR or PEAK1 or TNK1 or YES1 or CLK2 or CLK3 or CSF1R or ROR1 or EPHB4 or SRC or DDR1 or LYN or PRAG1

4. (No1)
   pmet_HMR_7617 [cytosol] + 5.0505e-06 prot_P00533 [extracellular] + 5.0505e-06 prot_P04626 [extracellular] -> [protein]-tyrosine-phosphate [cytosol] + ADP [cytosol] + H+ [cytosol]
   Genes: ERBB2 and EGFR

5. (arm)
   [protein]-tyrosine-phosphate + H2O -> pmet_HMR_7618  (cytosol)
   Genes: PTPRU or PTPN3 or PTPN21 or PTPN18 or PTPN23 or CDC14A or PTPRH or CDC14B or DUSP12 or SSH1 or PTPN4 or MTMR3 or CDKN3 or CDC25B or PTPRS or DUSP3 or PTPMT1 or DUSP16 or PTPN6 or PTP4A1 or EYA4 or EPM2A or DUSP22 or DNAJC6 or DUSP1 or DUSP4 or PTPN12 or STYXL1 or PTPRE or PTPRA or DUSP5 or DUSP6 or SSH2 or PTPRF or DUSP10 or ACP1 or DUSP11 or PTPRG or PTPRJ or PTPN14 or PTPRK or PTPRR or PTPDC1 or EYA3 or CDC25C or DUSP23 or PTPN13 or CDC25A or DUSP7 or DUSP18 or PTPN9 or SSH3 or PTPRM or PTPN2 or PTPN11 or PTP4A2 or PTP4A3 or DUSP28 or PTPN1 or CHMP4A or DUSP14

6. (No1)
   pmet_HMR_7618 [cytosol] + 1.0767e-06 prot_Q92729 [extracellular] -> [protein]-L-tyrosine [cytosol] + Pi [cytosol]
   Genes: PTPRU

7. (No2)
   pmet_HMR_7618 [cytosol] + 1.0767e-06 prot_P26045 [extracellular] -> [protein]-L-tyrosine [cytosol] + Pi [cytosol]
   Genes: PTPN3

8. (No3)
   pmet_HMR_7618 [cytosol] + 1.0767e-06 prot_Q16825 [extracellular] -> [protein]-L-tyrosine [cytosol] + Pi [cytosol]
   Genes: PTPN21

9. (No4)
   pmet_HMR_7618 [cytosol] + 1.0767e-06 prot_Q99952 [extracellular] -> [protein]-L-tyrosine [cytosol] + Pi [cytosol]
   Genes: PTPN18

10. (No5)
   pmet_HMR_7618 [cytosol] + 1.0767e-06 prot_Q9H3S7 [extracellular] -> [protein]-L-tyrosine [cytosol] + Pi [cytosol]
   Genes: PTPN23

11. (No6)
   pmet_HMR_7618 [cytosol] + 1.0767e-06 prot_Q9UNH5 [extracellular] -> [protein]-L-tyrosine [cytosol] + Pi [cytosol]
   Genes: CDC14A

12. (No7)
   pmet_HMR_7618 [cytosol] + 1.0767e-06 prot_Q9HD43 [extracellular] -> [protein]-L-tyrosine [cytosol] + Pi [cytosol]
   Genes: PTPRH

13. (No8)
   pmet_HMR_7618 [cytosol] + 1.0767e-06 prot_O60729 [extracellular] -> [protein]-L-tyrosine [cytosol] + Pi [cytosol]
   Genes: CDC14B

14. (No9)
   pmet_HMR_7618 [cytosol] + 1.0767e-06 prot_Q9UNI6 [extracellular] -> [protein]-L-tyrosine [cytosol] + Pi [cytosol]
   Genes: DUSP12

15. (No10)
   pmet_HMR_7618 [cytosol] + 1.0767e-06 prot_Q8WYL5 [extracellular] -> [protein]-L-tyrosine [cytosol] + Pi [cytosol]
   Genes: SSH1

16. (No11)
   pmet_HMR_7618 [cytosol] + 1.0767e-06 prot_P29074 [extracellular] -> [protein]-L-tyrosine [cytosol] + Pi [cytosol]
   Genes: PTPN4

17. (No12)
   pmet_HMR_7618 [cytosol] + 2.8607e-07 prot_Q13615 [extracellular] -> [protein]-L-tyrosine [cytosol] + Pi [cytosol]
   Genes: MTMR3

18. (No13)
   pmet_HMR_7618 [cytosol] + 1.0767e-06 prot_Q16667 [extracellular] -> [protein]-L-tyrosine [cytosol] + Pi [cytosol]
   Genes: CDKN3

19. (No14)
   pmet_HMR_7618 [cytosol] + 1.0767e-06 prot_P30305 [extracellular] -> [protein]-L-tyrosine [cytosol] + Pi [cytosol]
   Genes: CDC25B

20. (No15)
   pmet_HMR_7618 [cytosol] + 1.0767e-06 prot_Q13332 [extracellular] -> [protein]-L-tyrosine [cytosol] + Pi [cytosol]
   Genes: PTPRS

21. (No16)
   pmet_HMR_7618 [cytosol] + 1.0767e-06 prot_P51452 [extracellular] -> [protein]-L-tyrosine [cytosol] + Pi [cytosol]
   Genes: DUSP3

22. (No17)
   pmet_HMR_7618 [cytosol] + 1.0767e-06 prot_Q8WUK0 [extracellular] -> [protein]-L-tyrosine [cytosol] + Pi [cytosol]
   Genes: PTPMT1

23. (No18)
   pmet_HMR_7618 [cytosol] + 1.0767e-06 prot_Q9BY84 [extracellular] -> [protein]-L-tyrosine [cytosol] + Pi [cytosol]
   Genes: DUSP16

24. (No19)
   pmet_HMR_7618 [cytosol] + 1.0767e-06 prot_P29350 [extracellular] -> [protein]-L-tyrosine [cytosol] + Pi [cytosol]
   Genes: PTPN6

25. (No20)
   pmet_HMR_7618 [cytosol] + 1.0767e-06 prot_Q93096 [extracellular] -> [protein]-L-tyrosine [cytosol] + Pi [cytosol]
   Genes: PTP4A1

26. (No21)
   pmet_HMR_7618 [cytosol] + 1.0767e-06 prot_O95677 [extracellular] -> [protein]-L-tyrosine [cytosol] + Pi [cytosol]
   Genes: EYA4

27. (No22)
   pmet_HMR_7618 [cytosol] + 2.8607e-07 prot_O95278 [extracellular] -> [protein]-L-tyrosine [cytosol] + Pi [cytosol]
   Genes: EPM2A

28. (No23)
   pmet_HMR_7618 [cytosol] + 1.0767e-06 prot_Q9NRW4 [extracellular] -> [protein]-L-tyrosine [cytosol] + Pi [cytosol]
   Genes: DUSP22

29. (No24)
   pmet_HMR_7618 [cytosol] + 1.0767e-06 prot_O75061 [extracellular] -> [protein]-L-tyrosine [cytosol] + Pi [cytosol]
   Genes: DNAJC6

30. (No25)
   pmet_HMR_7618 [cytosol] + 1.0767e-06 prot_P28562 [extracellular] -> [protein]-L-tyrosine [cytosol] + Pi [cytosol]
   Genes: DUSP1

31. (No26)
   pmet_HMR_7618 [cytosol] + 1.0767e-06 prot_Q13115 [extracellular] -> [protein]-L-tyrosine [cytosol] + Pi [cytosol]
   Genes: DUSP4

32. (No27)
   pmet_HMR_7618 [cytosol] + 1.0767e-06 prot_Q05209 [extracellular] -> [protein]-L-tyrosine [cytosol] + Pi [cytosol]
   Genes: PTPN12

33. (No28)
   pmet_HMR_7618 [cytosol] + 2.8607e-07 prot_Q9Y6J8 [extracellular] -> [protein]-L-tyrosine [cytosol] + Pi [cytosol]
   Genes: STYXL1

34. (No29)
   pmet_HMR_7618 [cytosol] + 1.0767e-06 prot_P23469 [extracellular] -> [protein]-L-tyrosine [cytosol] + Pi [cytosol]
   Genes: PTPRE

35. (No30)
   pmet_HMR_7618 [cytosol] + 1.0767e-06 prot_P18433 [extracellular] -> [protein]-L-tyrosine [cytosol] + Pi [cytosol]
   Genes: PTPRA

36. (No31)
   pmet_HMR_7618 [cytosol] + 1.0767e-06 prot_Q16690 [extracellular] -> [protein]-L-tyrosine [cytosol] + Pi [cytosol]
   Genes: DUSP5

37. (No32)
   pmet_HMR_7618 [cytosol] + 1.0767e-06 prot_Q16828 [extracellular] -> [protein]-L-tyrosine [cytosol] + Pi [cytosol]
   Genes: DUSP6

38. (No33)
   pmet_HMR_7618 [cytosol] + 1.0767e-06 prot_Q76I76 [extracellular] -> [protein]-L-tyrosine [cytosol] + Pi [cytosol]
   Genes: SSH2

39. (No34)
   pmet_HMR_7618 [cytosol] + 1.0767e-06 prot_P10586 [extracellular] -> [protein]-L-tyrosine [cytosol] + Pi [cytosol]
   Genes: PTPRF

40. (No35)
   pmet_HMR_7618 [cytosol] + 1.0767e-06 prot_Q9Y6W6 [extracellular] -> [protein]-L-tyrosine [cytosol] + Pi [cytosol]
   Genes: DUSP10

41. (No36)
   pmet_HMR_7618 [cytosol] + 1.0767e-06 prot_P24666 [extracellular] -> [protein]-L-tyrosine [cytosol] + Pi [cytosol]
   Genes: ACP1

42. (No37)
   pmet_HMR_7618 [cytosol] + 2.8607e-07 prot_O75319 [extracellular] -> [protein]-L-tyrosine [cytosol] + Pi [cytosol]
   Genes: DUSP11

43. (No38)
   pmet_HMR_7618 [cytosol] + 1.0767e-06 prot_P23470 [extracellular] -> [protein]-L-tyrosine [cytosol] + Pi [cytosol]
   Genes: PTPRG

44. (No39)
   pmet_HMR_7618 [cytosol] + 1.0767e-06 prot_Q12913 [extracellular] -> [protein]-L-tyrosine [cytosol] + Pi [cytosol]
   Genes: PTPRJ

45. (No40)
   pmet_HMR_7618 [cytosol] + 1.0767e-06 prot_Q15678 [extracellular] -> [protein]-L-tyrosine [cytosol] + Pi [cytosol]
   Genes: PTPN14

46. (No41)
   pmet_HMR_7618 [cytosol] + 1.0767e-06 prot_Q15262 [extracellular] -> [protein]-L-tyrosine [cytosol] + Pi [cytosol]
   Genes: PTPRK

47. (No42)
   pmet_HMR_7618 [cytosol] + 1.0767e-06 prot_Q15256 [extracellular] -> [protein]-L-tyrosine [cytosol] + Pi [cytosol]
   Genes: PTPRR

48. (No43)
   pmet_HMR_7618 [cytosol] + 2.8607e-07 prot_A2A3K4 [extracellular] -> [protein]-L-tyrosine [cytosol] + Pi [cytosol]
   Genes: PTPDC1

49. (No44)
   pmet_HMR_7618 [cytosol] + 1.0767e-06 prot_Q99504 [extracellular] -> [protein]-L-tyrosine [cytosol] + Pi [cytosol]
   Genes: EYA3

50. (No45)
   pmet_HMR_7618 [cytosol] + 1.0767e-06 prot_P30307 [extracellular] -> [protein]-L-tyrosine [cytosol] + Pi [cytosol]
   Genes: CDC25C

51. (No46)
   pmet_HMR_7618 [cytosol] + 1.0767e-06 prot_Q9BVJ7 [extracellular] -> [protein]-L-tyrosine [cytosol] + Pi [cytosol]
   Genes: DUSP23

52. (No47)
   pmet_HMR_7618 [cytosol] + 1.0767e-06 prot_Q12923 [extracellular] -> [protein]-L-tyrosine [cytosol] + Pi [cytosol]
   Genes: PTPN13

53. (No48)
   pmet_HMR_7618 [cytosol] + 1.0767e-06 prot_P30304 [extracellular] -> [protein]-L-tyrosine [cytosol] + Pi [cytosol]
   Genes: CDC25A

54. (No49)
   pmet_HMR_7618 [cytosol] + 1.0767e-06 prot_Q16829 [extracellular] -> [protein]-L-tyrosine [cytosol] + Pi [cytosol]
   Genes: DUSP7

55. (No50)
   pmet_HMR_7618 [cytosol] + 1.0767e-06 prot_Q8NEJ0 [extracellular] -> [protein]-L-tyrosine [cytosol] + Pi [cytosol]
   Genes: DUSP18

56. (No2)
   pmet_HMR_7617 [cytosol] + 0.003268 prot_P36507 [extracellular] + 0.003268 prot_Q02750 [extracellular] -> [protein]-tyrosine-phosphate [cytosol] + ADP [cytosol] + H+ [cytosol]
   Genes: MAP2K2 and MAP2K1

57. (No3)
   pmet_HMR_7617 [cytosol] + 5.291e-05 prot_Q9NR20 [extracellular] -> [protein]-tyrosine-phosphate [cytosol] + ADP [cytosol] + H+ [cytosol]
   Genes: DYRK4

58. (No4)
   pmet_HMR_7617 [cytosol] + 5.0505e-06 prot_P06241 [extracellular] -> [protein]-tyrosine-phosphate [cytosol] + ADP [cytosol] + H+ [cytosol]
   Genes: FYN

59. (No5)
   pmet_HMR_7617 [cytosol] + 5.291e-05 prot_P49759 [extracellular] -> [protein]-tyrosine-phosphate [cytosol] + ADP [cytosol] + H+ [cytosol]
   Genes: CLK1

60. (No6)
   pmet_HMR_7617 [cytosol] + 5.0505e-06 prot_O15146 [extracellular] -> [protein]-tyrosine-phosphate [cytosol] + ADP [cytosol] + H+ [cytosol]
   Genes: MUSK

61. (No7)
   pmet_HMR_7617 [cytosol] + 0.003268 prot_P46734 [extracellular] -> [protein]-tyrosine-phosphate [cytosol] + ADP [cytosol] + H+ [cytosol]
   Genes: MAP2K3

62. (No8)
   pmet_HMR_7617 [cytosol] + 5.0505e-06 prot_Q6J9G0 [extracellular] -> [protein]-tyrosine-phosphate [cytosol] + ADP [cytosol] + H+ [cytosol]
   Genes: STYK1

63. (No9)
   pmet_HMR_7617 [cytosol] + 5.0505e-06 prot_Q07912 [extracellular] -> [protein]-tyrosine-phosphate [cytosol] + ADP [cytosol] + H+ [cytosol]
   Genes: TNK2

64. (No10)
   pmet_HMR_7617 [cytosol] + 5.0505e-06 prot_P29376 [extracellular] -> [protein]-tyrosine-phosphate [cytosol] + ADP [cytosol] + H+ [cytosol]
   Genes: LTK

65. (No11)
   pmet_HMR_7617 [cytosol] + 5.0505e-06 prot_P21860 [extracellular] -> [protein]-tyrosine-phosphate [cytosol] + ADP [cytosol] + H+ [cytosol]
   Genes: ERBB3

66. (No12)
   pmet_HMR_7617 [cytosol] + 0.003268 prot_P45985 [extracellular] -> [protein]-tyrosine-phosphate [cytosol] + ADP [cytosol] + H+ [cytosol]
   Genes: MAP2K4

67. (No13)
   pmet_HMR_7617 [cytosol] + 5.0505e-06 prot_P22607 [extracellular] -> [protein]-tyrosine-phosphate [cytosol] + ADP [cytosol] + H+ [cytosol]
   Genes: FGFR3

68. (No14)
   pmet_HMR_7617 [cytosol] + 5.291e-05 prot_Q96S53 [extracellular] -> [protein]-tyrosine-phosphate [cytosol] + ADP [cytosol] + H+ [cytosol]
   Genes: TESK2

69. (No15)
   pmet_HMR_7617 [cytosol] + 5.0505e-06 prot_P42681 [extracellular] -> [protein]-tyrosine-phosphate [cytosol] + ADP [cytosol] + H+ [cytosol]
   Genes: TXK

70. (No16)
   pmet_HMR_7617 [cytosol] + 0.003268 prot_O14733 [extracellular] -> [protein]-tyrosine-phosphate [cytosol] + ADP [cytosol] + H+ [cytosol]
   Genes: MAP2K7

71. (No17)
   pmet_HMR_7617 [cytosol] + 5.0505e-06 prot_P11362 [extracellular] -> [protein]-tyrosine-phosphate [cytosol] + ADP [cytosol] + H+ [cytosol]
   Genes: FGFR1

72. (No18)
   pmet_HMR_7617 [cytosol] + 5.0505e-06 prot_Q06418 [extracellular] -> [protein]-tyrosine-phosphate [cytosol] + ADP [cytosol] + H+ [cytosol]
   Genes: TYRO3

73. (No19)
   pmet_HMR_7617 [cytosol] + 5.0505e-06 prot_O60674 [extracellular] -> [protein]-tyrosine-phosphate [cytosol] + ADP [cytosol] + H+ [cytosol]
   Genes: JAK2

74. (No20)
   pmet_HMR_7617 [cytosol] + 5.0505e-06 prot_P00519 [extracellular] -> [protein]-tyrosine-phosphate [cytosol] + ADP [cytosol] + H+ [cytosol]
   Genes: ABL1

75. (No21)
   pmet_HMR_7617 [cytosol] + 5.0505e-06 prot_Q13882 [extracellular] -> [protein]-tyrosine-phosphate [cytosol] + ADP [cytosol] + H+ [cytosol]
   Genes: PTK6

76. (No22)
   pmet_HMR_7617 [cytosol] + 5.0505e-06 prot_P41240 [extracellular] -> [protein]-tyrosine-phosphate [cytosol] + ADP [cytosol] + H+ [cytosol]
   Genes: CSK

77. (No23)
   pmet_HMR_7617 [cytosol] + 5.291e-05 prot_Q9Y463 [extracellular] -> [protein]-tyrosine-phosphate [cytosol] + ADP [cytosol] + H+ [cytosol]
   Genes: DYRK1B

78. (No24)
   pmet_HMR_7617 [cytosol] + 5.0505e-06 prot_P29597 [extracellular] -> [protein]-tyrosine-phosphate [cytosol] + ADP [cytosol] + H+ [cytosol]
   Genes: TYK2

79. (No25)
   pmet_HMR_7617 [cytosol] + 5.0505e-06 prot_P08581 [extracellular] -> [protein]-tyrosine-phosphate [cytosol] + ADP [cytosol] + H+ [cytosol]
   Genes: MET

80. (No26)
   pmet_HMR_7617 [cytosol] + 5.291e-05 prot_Q15569 [extracellular] -> [protein]-tyrosine-phosphate [cytosol] + ADP [cytosol] + H+ [cytosol]
   Genes: TESK1

81. (No27)
   pmet_HMR_7617 [cytosol] + 5.0505e-06 prot_Q13308 [extracellular] -> [protein]-tyrosine-phosphate [cytosol] + ADP [cytosol] + H+ [cytosol]
   Genes: PTK7

82. (No28)
   pmet_HMR_7617 [cytosol] + 5.291e-05 prot_P33981 [extracellular] -> [protein]-tyrosine-phosphate [cytosol] + ADP [cytosol] + H+ [cytosol]
   Genes: TTK

83. (No29)
   pmet_HMR_7617 [cytosol] + 5.291e-05 prot_Q9HAZ1 [extracellular] -> [protein]-tyrosine-phosphate [cytosol] + ADP [cytosol] + H+ [cytosol]
   Genes: CLK4

84. (No30)
   pmet_HMR_7617 [cytosol] + 5.0505e-06 prot_P09619 [extracellular] -> [protein]-tyrosine-phosphate [cytosol] + ADP [cytosol] + H+ [cytosol]
   Genes: PDGFRB

85. (No31)
   pmet_HMR_7617 [cytosol] + 5.0505e-06 prot_P54764 [extracellular] -> [protein]-tyrosine-phosphate [cytosol] + ADP [cytosol] + H+ [cytosol]
   Genes: EPHA4

86. (No32)
   pmet_HMR_7617 [cytosol] + 5.291e-05 prot_Q92630 [extracellular] -> [protein]-tyrosine-phosphate [cytosol] + ADP [cytosol] + H+ [cytosol]
   Genes: DYRK2

87. (No33)
   pmet_HMR_7617 [cytosol] + 5.0505e-06 prot_P29323 [extracellular] -> [protein]-tyrosine-phosphate [cytosol] + ADP [cytosol] + H+ [cytosol]
   Genes: EPHB2

88. (No34)
   pmet_HMR_7617 [cytosol] + 5.0505e-06 prot_P42680 [extracellular] -> [protein]-tyrosine-phosphate [cytosol] + ADP [cytosol] + H+ [cytosol]
   Genes: TEC

89. (No35)
   pmet_HMR_7617 [cytosol] + 0.003268 prot_Q13163 [extracellular] -> [protein]-tyrosine-phosphate [cytosol] + ADP [cytosol] + H+ [cytosol]
   Genes: MAP2K5

90. (No36)
   pmet_HMR_7617 [cytosol] + 5.0505e-06 prot_P08069 [extracellular] -> [protein]-tyrosine-phosphate [cytosol] + ADP [cytosol] + H+ [cytosol]
   Genes: IGF1R

91. (No37)
   pmet_HMR_7617 [cytosol] + 1.7361 prot_Q96Q04 [extracellular] -> [protein]-tyrosine-phosphate [cytosol] + ADP [cytosol] + H+ [cytosol]
   Genes: LMTK3

92. (No38)
   pmet_HMR_7617 [cytosol] + 5.0505e-06 prot_P29317 [extracellular] -> [protein]-tyrosine-phosphate [cytosol] + ADP [cytosol] + H+ [cytosol]
   Genes: EPHA2

93. (No39)
   pmet_HMR_7617 [cytosol] + 5.0505e-06 prot_P42684 [extracellular] -> [protein]-tyrosine-phosphate [cytosol] + ADP [cytosol] + H+ [cytosol]
   Genes: ABL2

94. (No40)
   pmet_HMR_7617 [cytosol] + 5.291e-05 prot_O43781 [extracellular] -> [protein]-tyrosine-phosphate [cytosol] + ADP [cytosol] + H+ [cytosol]
   Genes: DYRK3

95. (No41)
   pmet_HMR_7617 [cytosol] + 5.0505e-06 prot_P16591 [extracellular] -> [protein]-tyrosine-phosphate [cytosol] + ADP [cytosol] + H+ [cytosol]
   Genes: FER

96. (No42)
   pmet_HMR_7617 [cytosol] + 5.0505e-06 prot_Q12866 [extracellular] -> [protein]-tyrosine-phosphate [cytosol] + ADP [cytosol] + H+ [cytosol]
   Genes: MERTK

97. (No43)
   pmet_HMR_7617 [cytosol] + 5.291e-05 prot_Q13627 [extracellular] -> [protein]-tyrosine-phosphate [cytosol] + ADP [cytosol] + H+ [cytosol]
   Genes: DYRK1A

98. (No44)
   pmet_HMR_7617 [cytosol] + 5.0505e-06 prot_P22455 [extracellular] -> [protein]-tyrosine-phosphate [cytosol] + ADP [cytosol] + H+ [cytosol]
   Genes: FGFR4

99. (No45)
   pmet_HMR_7617 [cytosol] + 5.0505e-06 prot_P23458 [extracellular] -> [protein]-tyrosine-phosphate [cytosol] + ADP [cytosol] + H+ [cytosol]
   Genes: JAK1

100. (No46)
   pmet_HMR_7617 [cytosol] + 5.0505e-06 prot_P34925 [extracellular] -> [protein]-tyrosine-phosphate [cytosol] + ADP [cytosol] + H+ [cytosol]
   Genes: RYK

101. (No47)
   pmet_HMR_7617 [cytosol] + 5.0505e-06 prot_Q04912 [extracellular] -> [protein]-tyrosine-phosphate [cytosol] + ADP [cytosol] + H+ [cytosol]
   Genes: MST1R

102. (No48)
   pmet_HMR_7617 [cytosol] + 1.7361 prot_Q8IWU2 [extracellular] -> [protein]-tyrosine-phosphate [cytosol] + ADP [cytosol] + H+ [cytosol]
   Genes: LMTK2

103. (No49)
   pmet_HMR_7617 [cytosol] + 5.0505e-06 prot_P30530 [extracellular] -> [protein]-tyrosine-phosphate [cytosol] + ADP [cytosol] + H+ [cytosol]
   Genes: AXL

104. (No50)
   pmet_HMR_7617 [cytosol] + 5.0505e-06 prot_Q8NCJ5 [extracellular] -> [protein]-tyrosine-phosphate [cytosol] + ADP [cytosol] + H+ [cytosol]
   Genes: SPRYD3

105. (No51)
   pmet_HMR_7617 [cytosol] + 0.003268 prot_Q96KB5 [extracellular] -> [protein]-tyrosine-phosphate [cytosol] + ADP [cytosol] + H+ [cytosol]
   Genes: PBK

106. (No52)
   pmet_HMR_7617 [cytosol] + 5.0505e-06 prot_Q05397 [extracellular] -> [protein]-tyrosine-phosphate [cytosol] + ADP [cytosol] + H+ [cytosol]
   Genes: PTK2

107. (No53)
   pmet_HMR_7617 [cytosol] + 5.0505e-06 prot_P06213 [extracellular] -> [protein]-tyrosine-phosphate [cytosol] + ADP [cytosol] + H+ [cytosol]
   Genes: INSR

108. (No54)
   pmet_HMR_7617 [cytosol] + 5.0505e-06 prot_Q9H792 [extracellular] -> [protein]-tyrosine-phosphate [cytosol] + ADP [cytosol] + H+ [cytosol]
   Genes: PEAK1

109. (No55)
   pmet_HMR_7617 [cytosol] + 5.0505e-06 prot_Q13470 [extracellular] -> [protein]-tyrosine-phosphate [cytosol] + ADP [cytosol] + H+ [cytosol]
   Genes: TNK1

110. (No56)
   pmet_HMR_7617 [cytosol] + 5.0505e-06 prot_P07947 [extracellular] -> [protein]-tyrosine-phosphate [cytosol] + ADP [cytosol] + H+ [cytosol]
   Genes: YES1

111. (No57)
   pmet_HMR_7617 [cytosol] + 5.291e-05 prot_P49760 [extracellular] -> [protein]-tyrosine-phosphate [cytosol] + ADP [cytosol] + H+ [cytosol]
   Genes: CLK2

112. (No58)
   pmet_HMR_7617 [cytosol] + 5.291e-05 prot_P49761 [extracellular] -> [protein]-tyrosine-phosphate [cytosol] + ADP [cytosol] + H+ [cytosol]
   Genes: CLK3

113. (No59)
   pmet_HMR_7617 [cytosol] + 5.0505e-06 prot_P07333 [extracellular] -> [protein]-tyrosine-phosphate [cytosol] + ADP [cytosol] + H+ [cytosol]
   Genes: CSF1R

114. (No60)
   pmet_HMR_7617 [cytosol] + 5.0505e-06 prot_Q01973 [extracellular] -> [protein]-tyrosine-phosphate [cytosol] + ADP [cytosol] + H+ [cytosol]
   Genes: ROR1

115. (No61)
   pmet_HMR_7617 [cytosol] + 5.0505e-06 prot_P54760 [extracellular] -> [protein]-tyrosine-phosphate [cytosol] + ADP [cytosol] + H+ [cytosol]
   Genes: EPHB4

116. (No62)
   pmet_HMR_7617 [cytosol] + 5.0505e-06 prot_P12931 [extracellular] -> [protein]-tyrosine-phosphate [cytosol] + ADP [cytosol] + H+ [cytosol]
   Genes: SRC

117. (No63)
   pmet_HMR_7617 [cytosol] + 5.0505e-06 prot_Q08345 [extracellular] -> [protein]-tyrosine-phosphate [cytosol] + ADP [cytosol] + H+ [cytosol]
   Genes: DDR1

118. (No64)
   pmet_HMR_7617 [cytosol] + 5.0505e-06 prot_P07948 [extracellular] -> [protein]-tyrosine-phosphate [cytosol] + ADP [cytosol] + H+ [cytosol]
   Genes: LYN

119. (No65)
   pmet_HMR_7617 [cytosol] + 5.0505e-06 prot_Q86YV5 [extracellular] -> [protein]-tyrosine-phosphate [cytosol] + ADP [cytosol] + H+ [cytosol]
   Genes: PRAG1

120. (No51)
   pmet_HMR_7618 [cytosol] + 1.0767e-06 prot_P43378 [extracellular] -> [protein]-L-tyrosine [cytosol] + Pi [cytosol]
   Genes: PTPN9

121. (No52)
   pmet_HMR_7618 [cytosol] + 1.0767e-06 prot_Q8TE77 [extracellular] -> [protein]-L-tyrosine [cytosol] + Pi [cytosol]
   Genes: SSH3

122. (No53)
   pmet_HMR_7618 [cytosol] + 1.0767e-06 prot_P28827 [extracellular] -> [protein]-L-tyrosine [cytosol] + Pi [cytosol]
   Genes: PTPRM

123. (No54)
   pmet_HMR_7618 [cytosol] + 1.0767e-06 prot_P17706 [extracellular] -> [protein]-L-tyrosine [cytosol] + Pi [cytosol]
   Genes: PTPN2

124. (No55)
   pmet_HMR_7618 [cytosol] + 1.0767e-06 prot_Q06124 [extracellular] -> [protein]-L-tyrosine [cytosol] + Pi [cytosol]
   Genes: PTPN11

125. (No56)
   pmet_HMR_7618 [cytosol] + 1.0767e-06 prot_Q12974 [extracellular] -> [protein]-L-tyrosine [cytosol] + Pi [cytosol]
   Genes: PTP4A2

126. (No57)
   pmet_HMR_7618 [cytosol] + 1.0767e-06 prot_O75365 [extracellular] -> [protein]-L-tyrosine [cytosol] + Pi [cytosol]
   Genes: PTP4A3

127. (No58)
   pmet_HMR_7618 [cytosol] + 1.0767e-06 prot_Q4G0W2 [extracellular] -> [protein]-L-tyrosine [cytosol] + Pi [cytosol]
   Genes: DUSP28

128. (No59)
   pmet_HMR_7618 [cytosol] + 1.0767e-06 prot_P18031 [extracellular] -> [protein]-L-tyrosine [cytosol] + Pi [cytosol]
   Genes: PTPN1

129. (No60)
   pmet_HMR_7618 [cytosol] + 2.8607e-07 prot_Q9BY43 [extracellular] -> [protein]-L-tyrosine [cytosol] + Pi [cytosol]
   Genes: CHMP4A

Genes: ERBB2, EGFR, MAP2K2, MAP2K1, DYRK4, FYN, CLK1, MUSK, MAP2K3, STYK1, TNK2, LTK, ERBB3, MAP2K4, FGFR3, TESK2, TXK, MAP2K7, FGFR1, TYRO3, JAK2, ABL1, PTK6, CSK, DYRK1B, TYK2, MET, EPHB6, TESK1, PTK7, TTK, CLK4, PDGFRB, EPHA4, DYRK2, EPHB2, TEC, MAP2K5, IGF1R, LMTK3, EPHA2, ABL2, DYRK3, FER, MERTK, DYRK1A, FGFR4, JAK1, RYK, MST1R, LMTK2, AXL, SPRYD3, PBK, PTK2, INSR, PEAK1, TNK1, YES1, CLK2, CLK3, CSF1R, ROR1, EPHB4, SRC, DDR1, LYN, PRAG1, PTPRU, PTPN3, PTPN21, PTPN18, PTPN23, CDC14A, PTPRH, CDC14B, DUSP12, SSH1, PTPN4, MTMR3, CDKN3, CDC25B, PTPRS, DUSP3, PTPMT1, DUSP16, PTPN6, PTP4A1, EYA4, EPM2A, DUSP22, DNAJC6, DUSP1, DUSP4, PTPN12, STYXL1, PTPRE, PTPRA, DUSP5, DUSP6, SSH2, PTPRF, DUSP10, ACP1, DUSP11, PTPRG, PTPRJ, PTPN14, PTPRK, PTPRR, PTPDC1, EYA3, CDC25C, DUSP23, PTPN13, CDC25A, DUSP7, DUSP18, PTPN9, SSH3, PTPRM, PTPN2, PTPN11, PTP4A2, PTP4A3, DUSP28, PTPN1, CHMP4A, DUSP14, PADI1